iJB785 (BioModels BIOMD0000001083): Nitrogen metabolism
Organism: an unnamed organism
2 reactions and 3 genes.
The model assigns no subsystems; reactions are grouped by the KEGG pathway of their KEGG reaction, so a group may be only a fragment of its pathway.

- Carbamate + 2 H+ → CO2 + Ammonium in the cytosol. Carbamate deaminase (EC 4.2.1.104, 3.5.1.110), no gene assigned.
- ATP + L-Glutamate + Ammonium → ADP + L-Glutamine + H+ + Phosphate in the cytosol. Glutamine synthetase (EC 6.3.1.2), encoded by SYNPCC7942_RS00860 or SYNPCC7942_RS11670 or SYNPCC7942_RS10955.